# Cardiolipin Biosynthesis CL(10:0/15:0/17:0/i-18:0) (SMP0177864)

Organism: Homo sapiens
Category: Metabolite Pathway / Metabolic

## Description
Cardiolipin (CL) is an important component of the inner mitochondrial membrane where it constitutes about 20% of the total lipid composition. It is essential for the optimal function of numerous enzymes that are involved in mitochondrial energy metabolism (Wikipedia). Cardiolipin biosynthesis occurs mainly in the mitochondria, but there also exists an alternative synthesis route for CDP-diacylglycerol that takes place in the endoplasmic reticulum. This second route may supplement this pathway. All membrane-localized enzymes are coloured dark green in the image. First, dihydroxyacetone phosphate (or glycerone phosphate) from glycolysis is used by the cytosolic enzyme glycerol-3-phosphate dehydrogenase [NAD(+)] to synthesize sn-glycerol 3-phosphate. Second, the mitochondrial outer membrane enzyme glycerol-3-phosphate acyltransferase esterifies an acyl-group to the sn-1 position of sn-glycerol 3-phosphate to form 1-acyl-sn-glycerol 3-phosphate (lysophosphatidic acid or LPA). Third, the enzyme 1-acyl-sn-glycerol-3-phosphate acyltransferase converts LPA into phosphatidic acid (PA or 1,2-diacyl-sn-glycerol 3-phosphate) by esterifying an acyl-group to the sn-2 position of the glycerol backbone. PA is then transferred to the inner mitochondrial membrane to continue cardiolipin synthesis. Fourth, magnesium-dependent phosphatidate cytidylyltransferase catalyzes the conversion of PA into CDP-diacylglycerol. Fifth, CDP-diacylglycerol--glycerol-3-phosphate 3-phosphatidyltransferase synthesizes phosphatidylglycerophosphate (PGP). Sixth, phosphatidylglycerophosphatase and protein-tyrosine phosphatase dephosphorylates PGP to form phosphatidylglycerol (PG). Last, cardiolipin synthase catalyzes the synthesis of cardiolipin by transferring a phosphatidyl group from a second CDP-diacylglycerol to PG. It requires a divalent metal cation cofactor.

## References
PMID 16678169, PMID 21173190, PMID 22409430, PMID 18238778, PMID 16460752, PMID 24549054, PMID 7772607, PMID 14702039, PMID 17974005